A KEGG organism pathway
Organism: Pyrobaculum ferrireducens (Prokaryotes > Archaea > Thermoproteota > Pyrobaculum) (part 2 of 2)
Derived from the reference map by orthology, which does not show that the pathway is active here.

Further reactions
- Phenylpyruvate <=> L-Phenylalanine. L-Phenylalanine + 2-Oxoglutarate <=> Phenylpyruvate + L-Glutamate (R00694, EC 2.6.1.1, 2.6.1.9). Catalysed by aspartate aminotransferase: P186_0208, P186_0478; histidinol-phosphate aminotransferase: P186_2381, P186_2410.
- L-Arogenate <=> L-Phenylalanine. L-Arogenate <=> L-Phenylalanine + H2O + CO2 (R00691, EC 4.2.1.51). Catalysed by prephenate dehydratase: P186_2348.
- Acetaldehyde <=> Acetate. Acetaldehyde + NAD+ + H2O <=> Acetate + NADH + H+ (R00710, EC 1.2.1.3). Catalysed by aldehyde dehydrogenase (NAD+): P186_1147.
- Acetate <=> Acetyl-CoA. ATP + Acetate + CoA <=> AMP + Diphosphate + Acetyl-CoA (R00235, EC 6.2.1.1). Catalysed by acetyl-CoA synthetase: P186_1135, P186_1662.
- Propanoyl-CoA + Acetyl-CoA <=> 2-Methylacetoacetyl-CoA. Propanoyl-CoA + Acetyl-CoA <=> CoA + 2-Methylacetoacetyl-CoA (R00927, EC 2.3.1.16). Catalysed by acetyl-CoA acyltransferase: P186_0831.
- cis-beta-D-Glucosyl-2-hydroxycinnamate <=> cis-2-Hydroxycinnamate. cis-beta-D-Glucosyl-2-hydroxycinnamate + H2O <=> cis-2-Hydroxycinnamate + D-Glucose (R04998, EC 3.2.1.21). Catalysed by beta-glucosidase: P186_0066.
- Malonyl-CoA <=> Dodecanoyl-[acyl-carrier protein]. Malonyl-CoA + Acetyl-CoA <=> Dodecanoyl-[acyl-carrier protein] (R11671). Catalysed by 3-oxoacyl-[acyl-carrier protein] reductase: P186_0363, P186_1698, P186_2274.
- L-Aspartate <=> Oxaloacetate. L-Aspartate + 2-Oxoglutarate <=> Oxaloacetate + L-Glutamate (R00355, EC 2.6.1.1). Catalysed by aspartate aminotransferase: P186_0208, P186_0478.
- Glycerone phosphate <=> sn-Glycerol 1-phosphate. sn-Glycerol 1-phosphate + NAD+ <=> Glycerone phosphate + NADH + H+ (R05679, EC 1.1.1.261). Catalysed by glycerol-1-phosphate dehydrogenase [NAD(P)+]: P186_0043.
- sn-Glycerol 1-phosphate <=> 3-(O-Geranylgeranyl)-sn-glycerol 1-phosphate. Geranylgeranyl diphosphate + sn-Glycerol 1-phosphate <=> Diphosphate + 3-(O-Geranylgeranyl)-sn-glycerol 1-phosphate (R04158, EC 2.5.1.41). Catalysed by phosphoglycerol geranylgeranyltransferase: P186_1474.
- 3-(O-Geranylgeranyl)-sn-glycerol 1-phosphate <=> 2,3-Bis-(O-geranylgeranyl)-sn-glycerol 1-phosphate. Geranylgeranyl diphosphate + 3-(O-Geranylgeranyl)-sn-glycerol 1-phosphate <=> Diphosphate + 2,3-Bis-(O-geranylgeranyl)-sn-glycerol 1-phosphate (R04520, EC 2.5.1.42). Catalysed by geranylgeranylglycerol-phosphate geranylgeranyltransferase: P186_0096.
- 2,3-Bis-(O-geranylgeranyl)-sn-glycerol 1-phosphate <=> CDP-2,3-bis-(O-geranylgeranyl)-sn-glycerol. CTP + 2,3-Bis-(O-geranylgeranyl)-sn-glycerol 1-phosphate <=> Diphosphate + CDP-2,3-bis-(O-geranylgeranyl)-sn-glycerol (R08966, EC 2.7.7.67). Catalysed by CDP-2,3-bis-(O-geranylgeranyl)-sn-glycerol synthase: P186_2173.
- 2,3-Bis-(O-geranylgeranyl)-sn-glycerol 1-phosphate <=> 2,3-Bis-(O-phytanyl)-sn-glycerol 1-phosphate. 2,3-Bis-(O-phytanyl)-sn-glycerol 1-phosphate + 8 NAD+ <=> 2,3-Bis-(O-geranylgeranyl)-sn-glycerol 1-phosphate + 8 NADH + 8 H+ (R10325, EC 1.3.1.101). Catalysed by digeranylgeranylglycerophospholipid reductase: P186_0404.
- 2,3-Bis-(O-geranylgeranyl)-sn-glycerol 1-phosphate <=> 2,3-Bis-(O-phytanyl)-sn-glycerol 1-phosphate. 2,3-Bis-(O-phytanyl)-sn-glycerol 1-phosphate + 8 NADP+ <=> 2,3-Bis-(O-geranylgeranyl)-sn-glycerol 1-phosphate + 8 NADPH + 8 H+ (R10326, EC 1.3.1.101). Catalysed by digeranylgeranylglycerophospholipid reductase: P186_0404.
- 2,3-Bis-(O-geranylgeranyl)-sn-glycerol 1-phosphate <=> 2,3-Bis-(O-phytanyl)-sn-glycerol 1-phosphate. 2,3-Bis-(O-phytanyl)-sn-glycerol 1-phosphate + Acceptor <=> 2,3-Bis-(O-geranylgeranyl)-sn-glycerol 1-phosphate + Reduced acceptor (R10331, EC 1.3.7.11). Catalysed by digeranylgeranylglycerophospholipid reductase: P186_0404.
- Glycerone phosphate <=> sn-Glycerol 1-phosphate. sn-Glycerol 1-phosphate + NADP+ <=> Glycerone phosphate + NADPH + H+ (R05680, EC 1.1.1.261). Catalysed by glycerol-1-phosphate dehydrogenase [NAD(P)+]: P186_0043.
- Pyruvate <=> Phosphoenolpyruvate. ATP + Pyruvate + H2O <=> AMP + Phosphoenolpyruvate + Orthophosphate (R00199, EC 2.7.9.2). Catalysed by pyruvate, water dikinase: P186_1181, P186_1899, P186_1900.
- Pyruvate <=> Phosphoenolpyruvate. ATP + Pyruvate <=> ADP + Phosphoenolpyruvate (R00200, EC 2.7.1.40). Catalysed by pyruvate kinase: P186_2290.
- Pyruvate <=> Acetyl-CoA. Pyruvate + CoA + NAD+ <=> Acetyl-CoA + CO2 + NADH + H+ (R00209, EC 1.2.1.104). Catalysed by pyruvate dehydrogenase E1 component subunit alpha: P186_1851; pyruvate dehydrogenase E1 component subunit beta: P186_1852; dihydrolipoyl dehydrogenase: P186_1854; pyruvate dehydrogenase E2 component (dihydrolipoyllysine-residue acetyltransferase): P186_1853.
- Pyruvate <=> Acetyl-CoA. 2 Reduced ferredoxin + Acetyl-CoA + CO2 + 2 H+ <=> 2 Oxidized ferredoxin + Pyruvate + CoA (R01196, EC 1.2.7.1, 1.2.7.11). Catalysed by pyruvate ferredoxin oxidoreductase alpha subunit: P186_1328, P186_2133, P186_2452; pyruvate ferredoxin oxidoreductase beta subunit: P186_1329, P186_2132, P186_2453; pyruvate ferredoxin oxidoreductase delta subunit: P186_1327, P186_2451; pyruvate ferredoxin oxidoreductase gamma subunit: P186_1326, P186_2134, P186_2450; 2-oxoglutarate/2-oxoacid ferredoxin oxidoreductase subunit alpha: P186_2389, P186_2856; 2-oxoglutarate/2-oxoacid ferredoxin oxidoreductase subunit beta: P186_2388, P186_2855.
- 4-Coumarate <=> 4-Hydroxystyrene. 4-Coumarate <=> 4-Hydroxystyrene + CO2 (R02952, EC 4.1.1.102). Catalysed by flavin prenyltransferase: P186_2752.
- L-Tyrosine <=> 3-(4-Hydroxyphenyl)pyruvate. L-Tyrosine + 2-Oxoglutarate <=> 3-(4-Hydroxyphenyl)pyruvate + L-Glutamate (R00734, EC 2.6.1.1, 2.6.1.9). Catalysed by aspartate aminotransferase: P186_0208, P186_0478; histidinol-phosphate aminotransferase: P186_2381, P186_2410.
- 3-[(1-Carboxyvinyl)oxy]benzoate <=> 6-Amino-6-deoxyfutalosine. S-Adenosyl-L-methionine + 3-[(1-Carboxyvinyl)oxy]benzoate + H2O <=> 6-Amino-6-deoxyfutalosine + L-Methionine + HCO3- (R10667, EC 2.5.1.120). Catalysed by aminodeoxyfutalosine synthase: P186_2546.
- Dehypoxanthine futalosine <=> Cyclic dehypoxanthine futalosine. Dehypoxanthine futalosine + S-Adenosyl-L-methionine <=> Cyclic dehypoxanthine futalosine + 5'-Deoxyadenosine + L-Methionine (R08588, EC 1.21.98.1). Catalysed by cyclic dehypoxanthinyl futalosine synthase: P186_2547.
- Cyclic dehypoxanthine futalosine <=> 1,4-Dihydroxy-6-naphthoate. Cyclic dehypoxanthine futalosine <=> 1,4-Dihydroxy-6-naphthoate + Glycerone (R08589, EC 4.1.99.29). Catalysed by 5,8-dihydroxy-2-naphthoate synthase: P186_2679.
- 2-Oxoglutarate <=> Succinyl-CoA. 2 Reduced ferredoxin + Succinyl-CoA + CO2 + 2 H+ <=> 2 Oxidized ferredoxin + 2-Oxoglutarate + CoA (R01197, EC 1.2.7.11, 1.2.7.3). Catalysed by 2-oxoglutarate/2-oxoacid ferredoxin oxidoreductase subunit alpha: P186_2389, P186_2856; 2-oxoglutarate/2-oxoacid ferredoxin oxidoreductase subunit beta: P186_2388, P186_2855.
- 2-Oxoglutarate <=> Succinyl-CoA. 2-Oxoglutarate + CoA + NAD+ <=> Succinyl-CoA + CO2 + NADH + H+ (R08549, EC 1.2.1.105). Catalysed by dihydrolipoyl dehydrogenase: P186_1854.
- L-Glutamate <=> 2-Oxoglutarate. 2 L-Glutamate + NADP+ <=> L-Glutamine + 2-Oxoglutarate + NADPH + H+ (R00114, EC 1.4.1.13). Catalysed by glutamate synthase (NADPH) small chain: P186_1533.
- Heme <=> Heme O. Heme + H2O + trans,trans-Farnesyl diphosphate <=> Heme O + Diphosphate (R07411, EC 2.5.1.141). Catalysed by heme o synthase: P186_0749.
- 3-Phospho-D-glycerate <=> 3-Phospho-D-glyceroyl phosphate. ATP + 3-Phospho-D-glycerate <=> ADP + 3-Phospho-D-glyceroyl phosphate (R01512, EC 2.7.2.3). Catalysed by phosphoglycerate kinase: P186_0071.
- 3-Phospho-D-glycerate <=> 3-Phosphonooxypyruvate. 3-Phospho-D-glycerate + NAD+ <=> 3-Phosphonooxypyruvate + NADH + H+ (R01513, EC 1.1.1.95). Catalysed by D-3-phosphoglycerate dehydrogenase / 2-oxoglutarate reductase: P186_1295.
- L-Serine <=> Pyruvate. L-Serine <=> Pyruvate + Ammonia (R00220, EC 4.3.1.19). Catalysed by threonine dehydratase: P186_0569.
- L-Serine <=> O-Phospho-L-serine. O-Phospho-L-serine + H2O <=> L-Serine + Orthophosphate (R00582, EC 3.1.3.3). Catalysed by phosphoserine phosphatase: P186_0253.
- 2-(2'-Methylthio)ethylmalic acid <=> 3-(2'-Methylthio)ethylmalic acid (R08620, EC 4.2.1.170). Catalysed by 3-isopropylmalate/(R)-2-methylmalate dehydratase large subunit: P186_0223.
- 2-Oxo-5-methylthiopentanoic acid <=> Homomethionine. 2-Oxo-5-methylthiopentanoic acid + L-Amino acid <=> Homomethionine + 2-Oxo acid (R08622, EC 2.6.1.-). Catalysed by branched-chain amino acid aminotransferase: P186_1313.
- L-Homocysteine <=> L-Methionine. 5-Methyltetrahydropteroyltri-L-glutamate + L-Homocysteine <=> Tetrahydropteroyltri-L-glutamate + L-Methionine (R04405, EC 2.1.1.14). Catalysed by 5-methyltetrahydropteroyltriglutamate--homocysteine methyltransferase: P186_0832.
- D-Glycerate <=> 2-Phospho-D-glycerate. D-Glycerate + ATP <=> 2-Phospho-D-glycerate + ADP (R08572, EC 2.7.1.165). Catalysed by glycerate 2-kinase: P186_2645.
- 2-Phospho-D-glycerate <=> Phosphoenolpyruvate. 2-Phospho-D-glycerate <=> Phosphoenolpyruvate + H2O (R00658, EC 4.2.1.11). Catalysed by enolase 1/2/3: P186_2283.
- 2-Phospho-D-glycerate <=> 3-Phospho-D-glycerate (R01518, EC 5.4.2.12). Catalysed by 2,3-bisphosphoglycerate-independent phosphoglycerate mutase: P186_0579.
- Ammonia <=> Carbamoyl phosphate. ATP + Ammonia + HCO3- <=> ADP + Carbamoyl phosphate + H2O (R00150, EC 2.7.2.2). Catalysed by carbamate kinase: P186_2850.
- Ammonia <=> L-Glutamine. L-Glutamine + H2O <=> L-Glutamate + Ammonia (R00256, EC 3.5.1.2, 6.3.5.5). Catalysed by carbamoyl-phosphate synthase large subunit: P186_2396; carbamoyl-phosphate synthase small subunit: P186_2395; phosphoribosylformylglycinamidine synthase subunit PurQ / glutaminase: P186_0975.
- L-Proline <=> (S)-1-Pyrroline-5-carboxylate. L-Proline + NAD+ <=> (S)-1-Pyrroline-5-carboxylate + NADH + H+ (R01248, EC 1.5.1.2). Catalysed by pyrroline-5-carboxylate reductase: P186_0178.
- L-Proline <=> (S)-1-Pyrroline-5-carboxylate. L-Proline + NADP+ <=> (S)-1-Pyrroline-5-carboxylate + NADPH + H+ (R01251, EC 1.5.1.2). Catalysed by pyrroline-5-carboxylate reductase: P186_0178.
- ADP <=> ATP. ATP + H2O <=> ADP + Orthophosphate (R00086, EC 3.6.1.15). Catalysed by nucleoside-triphosphatase: P186_1317.
- Links D-Glyceraldehyde and D-Glycerate. D-Glyceraldehyde + NAD+ + H2O <=> D-Glycerate + NADH + H+ (R01752, EC 1.2.1.3). Catalysed by aldehyde dehydrogenase (NAD+): P186_1147.
- ADP <=> ATP. ATP + NDP <=> ADP + Nucleoside triphosphate (R00331, EC 2.7.4.6). Catalysed by nucleoside-diphosphate kinase: P186_2858.
- S-Adenosylmethioninamine + Putrescine <=> Spermidine. S-Adenosylmethioninamine + Putrescine <=> 5'-Methylthioadenosine + Spermidine (R01920, EC 2.5.1.16). Catalysed by spermidine synthase: P186_2577.
- 2-Polyprenyl-6-methoxy-1,4-benzoquinone <=> 2-Polyprenyl-3-methyl-6-methoxy-1,4-benzoquinone. 2-Polyprenyl-6-methoxy-1,4-benzoquinone + S-Adenosyl-L-methionine <=> 2-Polyprenyl-3-methyl-6-methoxy-1,4-benzoquinone + S-Adenosyl-L-homocysteine (R08774). Catalysed by demethylmenaquinone methyltransferase / 2-methoxy-6-polyprenyl-1,4-benzoquinol methylase: P186_0589.
- D-Fructose 1,6-bisphosphate <=> Glycerone phosphate + D-Glyceraldehyde 3-phosphate (R01068, EC 4.1.2.13). Catalysed by fructose 1,6-bisphosphate aldolase/phosphatase: P186_2393.
- D-Glyceraldehyde 3-phosphate <=> Glycerone phosphate (R01015, EC 5.3.1.1). Catalysed by triosephosphate isomerase (TIM): P186_2792.
- D-Glyceraldehyde 3-phosphate <=> 3-Phospho-D-glyceroyl phosphate. D-Glyceraldehyde 3-phosphate + Orthophosphate + NAD+ <=> 3-Phospho-D-glyceroyl phosphate + NADH + H+ (R01061, EC 1.2.1.59). Catalysed by glyceraldehyde-3-phosphate dehydrogenase (NAD(P)+) (phosphorylating): P186_0070.
- D-Glyceraldehyde 3-phosphate <=> 3-Phospho-D-glyceroyl phosphate. D-Glyceraldehyde 3-phosphate + Orthophosphate + NADP+ <=> 3-Phospho-D-glyceroyl phosphate + NADPH + H+ (R01063, EC 1.2.1.59). Catalysed by glyceraldehyde-3-phosphate dehydrogenase (NAD(P)+) (phosphorylating): P186_0070.
- D-Glyceraldehyde 3-phosphate + D-Fructose 6-phosphate <=> D-Erythrose 4-phosphate + D-Xylulose 5-phosphate. D-Fructose 6-phosphate + D-Glyceraldehyde 3-phosphate <=> D-Erythrose 4-phosphate + D-Xylulose 5-phosphate (R01067, EC 2.2.1.1). Catalysed by transketolase: P186_0185, P186_0186.
- D-Glyceraldehyde 3-phosphate + Sedoheptulose 7-phosphate <=> D-Xylulose 5-phosphate + D-Ribose 5-phosphate. Sedoheptulose 7-phosphate + D-Glyceraldehyde 3-phosphate <=> D-Ribose 5-phosphate + D-Xylulose 5-phosphate (R01641, EC 2.2.1.1). Catalysed by transketolase: P186_0185, P186_0186.
- D-Ribose 5-phosphate <=> 5-Phospho-alpha-D-ribose 1-diphosphate. ATP + D-Ribose 5-phosphate <=> AMP + 5-Phospho-alpha-D-ribose 1-diphosphate (R01049, EC 2.7.6.1). Catalysed by ribose-phosphate pyrophosphokinase: P186_1552.
- D-Ribose 5-phosphate <=> D-Ribulose 5-phosphate (R01056, EC 5.3.1.6). Catalysed by ribose 5-phosphate isomerase A: P186_2445.
- D-Fructose 6-phosphate <=> D-Fructose 1,6-bisphosphate. D-Fructose 1,6-bisphosphate + H2O <=> D-Fructose 6-phosphate + Orthophosphate (R00762, EC 3.1.3.11). Catalysed by fructose 1,6-bisphosphate aldolase/phosphatase: P186_2393.
- L-2-Aminoadipate <=> 2-Oxoadipate. L-2-Aminoadipate + 2-Oxoglutarate <=> 2-Oxoadipate + L-Glutamate (R01939, EC 2.6.1.39). Catalysed by 2-aminoadipate transaminase: P186_0568, P186_2399.
- 2-Oxoadipate <=> Glutaryl-CoA. 2-Oxoadipate + CoA + NAD+ <=> Glutaryl-CoA + CO2 + NADH + H+ (R01933, EC 1.2.1.-). Catalysed by dihydrolipoyl dehydrogenase: P186_1854.
- Indole <=> L-Tryptophan. L-Serine + Indole <=> L-Tryptophan + H2O (R00674, EC 4.2.1.20). Catalysed by tryptophan synthase alpha chain: P186_1158; tryptophan synthase beta chain: P186_1040, P186_1154.
- S-Adenosyl-L-methionine <=> S-Adenosylmethioninamine. S-Adenosyl-L-methionine + H+ <=> S-Adenosylmethioninamine + CO2 (R00178, EC 4.1.1.50). Catalysed by S-adenosylmethionine decarboxylase: P186_0075, P186_2756.
- Agmatine <=> Putrescine. Agmatine + H2O <=> Putrescine + Urea (R01157, EC 3.5.3.11). Catalysed by agmatinase: P186_0534, P186_1189.
- Prephenate <=> 3-(4-Hydroxyphenyl)pyruvate. Prephenate + NAD+ <=> 3-(4-Hydroxyphenyl)pyruvate + CO2 + NADH + H+ (R01728, EC 1.3.1.12). Catalysed by prephenate dehydrogenase: P186_0193.
- Isocitrate <=> Oxalosuccinate. Isocitrate + NADP+ <=> Oxalosuccinate + NADPH + H+ (R01899, EC 1.1.1.42). Catalysed by isocitrate dehydrogenase: P186_0025.
- Oxalosuccinate <=> 2-Oxoglutarate. Oxalosuccinate <=> 2-Oxoglutarate + CO2 (R00268, EC 1.1.1.42). Catalysed by isocitrate dehydrogenase: P186_0025.
- (S)-Malate <=> Fumarate. (S)-Malate <=> Fumarate + H2O (R01082, EC 4.2.1.2). Catalysed by fumarate hydratase subunit alpha: P186_0385; fumarate hydratase subunit beta: P186_0384; fumarate hydratase, class II: P186_1904.
- alpha-D-Glucose 6-phosphate <=> beta-D-Glucose 6-phosphate (R02739, EC 5.3.1.9). Catalysed by glucose/mannose-6-phosphate isomerase: P186_2875.
- alpha-D-Glucose 6-phosphate <=> beta-D-Fructose 6-phosphate (R02740, EC 5.3.1.9). Catalysed by glucose/mannose-6-phosphate isomerase: P186_2875.
- alpha-D-Glucose 6-phosphate <=> D-Fructose 6-phosphate (R13199, EC 5.3.1.9). Catalysed by glucose/mannose-6-phosphate isomerase: P186_2875.
- D-Glucose 6-phosphate <=> D-Glucose. ATP + D-Glucose <=> ADP + D-Glucose 6-phosphate (R00299, EC 2.7.1.2). Catalysed by glucokinase: P186_0611.
- D-Glucose 6-phosphate <=> D-Fructose 6-phosphate (R00771, EC 5.3.1.9). Catalysed by glucose/mannose-6-phosphate isomerase: P186_2875.
- D-Glucose 6-phosphate <=> 1D-myo-Inositol 3-phosphate (R07324, EC 5.5.1.4). Catalysed by myo-inositol-1-phosphate synthase: P186_0085.
- 1D-myo-Inositol 3-phosphate <=> myo-Inositol. 1D-myo-Inositol 3-phosphate + H2O <=> myo-Inositol + Orthophosphate (R01187, EC 3.1.3.25). Catalysed by myo-inositol-1(or 4)-monophosphatase: P186_1466, P186_1896.
- Starch <=> D-Glucose 1-phosphate. Starch + Orthophosphate <=> Amylose + D-Glucose 1-phosphate (R02111, EC 2.4.1.1). Catalysed by glycogen phosphorylase: P186_0601; 4-alpha-glucanotransferase: P186_2573.
- Starch <=> Maltose + Dextrin. Starch <=> Dextrin + Maltose (R02112, EC 3.2.1.1). Catalysed by alpha-amylase: P186_0604.
- Maltodextrin <=> Maltose. Maltodextrin + H2O <=> Maltose (R11262, EC 3.2.1.1). Catalysed by alpha-amylase: P186_0604.
- O-Succinyl-L-homoserine <=> Succinate + L-Cystathionine. O-Succinyl-L-homoserine + L-Cysteine <=> L-Cystathionine + Succinate (R03260, EC 2.5.1.48). Catalysed by cystathionine gamma-synthase: P186_1184.
- Succinate <=> Succinyl-CoA. ATP + Succinate + CoA <=> ADP + Orthophosphate + Succinyl-CoA (R00405, EC 6.2.1.5). Catalysed by succinyl-CoA synthetase alpha subunit: P186_0567; succinyl-CoA synthetase beta subunit: P186_0566.
- Succinate <=> Fumarate. Quinone + Succinate <=> Hydroquinone + Fumarate (R02164, EC 1.3.5.1). Catalysed by succinate dehydrogenase flavoprotein subunit: P186_0717, P186_2214; succinate dehydrogenase iron-sulfur subunit: P186_0716, P186_2215; succinate dehydrogenase cytochrome b subunit: P186_2216; succinate dehydrogenase subunit D: P186_2217.
- L-Threonine <=> 2-Oxobutanoate. L-Threonine <=> 2-Oxobutanoate + Ammonia (R00996, EC 4.3.1.19). Catalysed by threonine dehydratase: P186_0569.
- Penicillin <=> 6-Aminopenicillanate. Penicillin + H2O <=> Carboxylate + 6-Aminopenicillanate (R02170, EC 3.5.1.11). Catalysed by penicillin G amidase: P186_1433.
- Aminofructose 6-phosphate <=> Iminoerythrose 4-phosphate. Aminofructose 6-phosphate + D-Ribose 5-phosphate <=> Iminoerythrose 4-phosphate + Sedoheptulose 7-phosphate (R06590, EC 2.2.1.1). Catalysed by transketolase: P186_0185, P186_0186.
- AMP <=> ADP. ATP + AMP <=> 2 ADP (R00127, EC 2.7.4.3). Catalysed by adenylate kinase: P186_0041, P186_1574; adenylate kinase: P186_1558.
- Xanthosine 5'-phosphate <=> Xanthosine. Xanthosine 5'-phosphate + H2O <=> Xanthosine + Orthophosphate (R02719, EC 3.1.3.5). Catalysed by 5'/3'-nucleotidase: P186_0669, P186_1612.
- L-Asparagine <=> L-Aspartate. L-Asparagine + H2O <=> L-Aspartate + Ammonia (R00485, EC 3.5.1.1). Catalysed by L-asparaginase / beta-aspartyl-peptidase: P186_0491.
- Sulfate <=> Adenylyl sulfate. ATP + Sulfate <=> Diphosphate + Adenylyl sulfate (R00529, EC 2.7.7.4). Catalysed by sulfate adenylyltransferase: P186_1823.
- L-Asparagine <=> L-Aspartate. ATP + L-Aspartate + L-Glutamine + H2O <=> AMP + Diphosphate + L-Asparagine + L-Glutamate (R00578, EC 6.3.5.4). Catalysed by asparagine synthase (glutamine-hydrolysing): P186_1703.
- Ethanol <=> Acetaldehyde. Ethanol + NAD+ <=> Acetaldehyde + NADH + H+ (R00754, EC 1.1.1.1). Catalysed by alcohol dehydrogenase, propanol-preferring: P186_1592.
- 5-Phosphoribosylamine <=> 5-Phospho-alpha-D-ribose 1-diphosphate. 5-Phosphoribosylamine + Diphosphate + L-Glutamate <=> L-Glutamine + 5-Phospho-alpha-D-ribose 1-diphosphate + H2O (R01072, EC 2.4.2.14). Catalysed by amidophosphoribosyltransferase: P186_0971, P186_0978.
- L-Leucine <=> 4-Methyl-2-oxopentanoate. L-Leucine + 2-Oxoglutarate <=> 4-Methyl-2-oxopentanoate + L-Glutamate (R01090, EC 2.6.1.42). Catalysed by branched-chain amino acid aminotransferase: P186_1313.
- beta-D-Glucose <=> beta-D-Glucose 6-phosphate. ATP + beta-D-Glucose <=> ADP + beta-D-Glucose 6-phosphate (R01600, EC 2.7.1.2). Catalysed by glucokinase: P186_0611.
- alpha-D-Glucose <=> alpha-D-Glucose 6-phosphate. ATP + alpha-D-Glucose <=> ADP + alpha-D-Glucose 6-phosphate (R01786, EC 2.7.1.2). Catalysed by glucokinase: P186_0611.
- Prunasin <=> Mandelonitrile. Prunasin + H2O <=> Mandelonitrile + D-Glucose (R02558, EC 3.2.1.21). Catalysed by beta-glucosidase: P186_0066.
- Prunasin <=> Amygdalin. Prunasin + D-Glucose <=> Amygdalin + H2O (R02985, EC 3.2.1.21). Catalysed by beta-glucosidase: P186_0066.
- 5-Phosphoribosylamine <=> 5'-Phosphoribosylglycinamide. ATP + 5-Phosphoribosylamine + Glycine <=> ADP + Orthophosphate + 5'-Phosphoribosylglycinamide (R04144, EC 6.3.4.13). Catalysed by phosphoribosylamine---glycine ligase: P186_0970.
- 5'-Phosphoribosylglycinamide <=> 5'-Phosphoribosyl-N-formylglycinamide. 10-Formyltetrahydrofolate + 5'-Phosphoribosylglycinamide <=> Tetrahydrofolate + 5'-Phosphoribosyl-N-formylglycinamide (R04325, EC 2.1.2.2). Catalysed by phosphoribosylglycinamide formyltransferase 1: P186_0972.
- 5'-Phosphoribosyl-N-formylglycinamide <=> 2-(Formamido)-N1-(5'-phosphoribosyl)acetamidine. ATP + 5'-Phosphoribosyl-N-formylglycinamide + L-Glutamine + H2O <=> ADP + Orthophosphate + 2-(Formamido)-N1-(5'-phosphoribosyl)acetamidine + L-Glutamate (R04463, EC 6.3.5.3). Catalysed by phosphoribosylformylglycinamidine synthase subunit PurS: P186_0976; phosphoribosylformylglycinamidine synthase subunit PurQ / glutaminase: P186_0975; phosphoribosylformylglycinamidine synthase subunit PurL: P186_0977.
- 2-(Formamido)-N1-(5'-phosphoribosyl)acetamidine <=> Aminoimidazole ribotide. ATP + 2-(Formamido)-N1-(5'-phosphoribosyl)acetamidine <=> ADP + Orthophosphate + Aminoimidazole ribotide (R04208, EC 6.3.3.1). Catalysed by phosphoribosylformylglycinamidine cyclo-ligase: P186_0974.
- Aminoimidazole ribotide <=> 5-Carboxyamino-1-(5-phospho-D-ribosyl)imidazole. ATP + Aminoimidazole ribotide + HCO3- <=> ADP + Orthophosphate + 5-Carboxyamino-1-(5-phospho-D-ribosyl)imidazole (R07404, EC 6.3.4.18). Catalysed by 5-(carboxyamino)imidazole ribonucleotide synthase: P186_0980.
- 1-(5'-Phosphoribosyl)-5-amino-4-(N-succinocarboxamide)-imidazole <=> 1-(5'-Phosphoribosyl)-5-amino-4-imidazolecarboxamide. 1-(5'-Phosphoribosyl)-5-amino-4-(N-succinocarboxamide)-imidazole <=> Fumarate + 1-(5'-Phosphoribosyl)-5-amino-4-imidazolecarboxamide (R04559, EC 4.3.2.2). Catalysed by adenylosuccinate lyase: P186_2415.
- 1-(5'-Phosphoribosyl)-5-amino-4-imidazolecarboxamide <=> 1-(5'-Phosphoribosyl)-5-formamido-4-imidazolecarboxamide. Formate + ATP + 1-(5'-Phosphoribosyl)-5-amino-4-imidazolecarboxamide <=> ADP + Orthophosphate + 1-(5'-Phosphoribosyl)-5-formamido-4-imidazolecarboxamide (R06975, EC 6.3.4.23). Catalysed by 5-formaminoimidazole-4-carboxamide-1-(beta)-D-ribofuranosyl 5'-monophosphate synthetase: P186_2114, P186_2117.
- 2-Octaprenyl-6-methoxy-1,4-benzoquinone <=> 2-Octaprenyl-3-methyl-6-methoxy-1,4-benzoquinone. 2-Octaprenyl-6-methoxy-1,4-benzoquinone + S-Adenosyl-L-methionine <=> 2-Octaprenyl-3-methyl-6-methoxy-1,4-benzoquinone + S-Adenosyl-L-homocysteine (R04990). Catalysed by demethylmenaquinone methyltransferase / 2-methoxy-6-polyprenyl-1,4-benzoquinol methylase: P186_0589.
- Sucrose <=> D-Fructose. Sucrose + H2O <=> D-Fructose + D-Glucose (R00801, EC 3.2.1.20). Catalysed by alpha-glucosidase: P186_0210.
- UDP-glucose <=> alpha,alpha'-Trehalose 6-phosphate. UDP-glucose + alpha-D-Glucose 6-phosphate <=> UDP + alpha,alpha'-Trehalose 6-phosphate (R02737, EC 2.4.1.15). Catalysed by trehalose 6-phosphate synthase/phosphatase: P186_0820.
- alpha,alpha'-Trehalose 6-phosphate <=> alpha,alpha-Trehalose. alpha,alpha'-Trehalose 6-phosphate + H2O <=> alpha,alpha-Trehalose + Orthophosphate (R02778, EC 3.1.3.12). Catalysed by trehalose 6-phosphate synthase/phosphatase: P186_0820.
- Enzyme N6-(dihydrolipoyl)lysine + NAD+ <=> Enzyme N6-(lipoyl)lysine + NADH + H+ (R07618, EC 1.8.1.4). Catalysed by dihydrolipoyl dehydrogenase: P186_1854.

Other genes on the map
- P186_1249: pyruvate phosphate dikinase [K01006; EC 2.7.9.1]
- P186_1635: acetylglutamate kinase [K05828; EC 2.7.2.17, 2.7.2.19]
- P186_1636: N-acetyl-gamma-glutamyl-phosphate reductase [K05829; EC 1.2.1.103, 1.2.1.106]
- P186_1106: aminotransferase class-III [K05830; EC 2.6.1.118, 2.6.1.124]

The pathway described above: Biosynthesis of secondary metabolites - Pyrobaculum ferrireducens
KEGG pathway pyr01110

Modules complete in this genome
- Valine/isoleucine biosynthesis, pyruvate => valine / 2-oxobutanoate => isoleucine (M00019)
- Shikimate pathway, phosphoenolpyruvate + erythrose-4P => chorismate (M00022)
- Tryptophan biosynthesis, chorismate => tryptophan (M00023)
- C10-C20 isoprenoid biosynthesis, bacteria (M00364)
- C10-C20 isoprenoid biosynthesis, archaea (M00365)
- Threonine biosynthesis, aspartate => homoserine => threonine (M00018)
- Leucine biosynthesis, 2-oxoisovalerate => 2-oxoisocaproate (M00432)

Related pathways
- Glycolysis / Gluconeogenesis; Citrate cycle (TCA cycle); Pentose phosphate pathway; Ubiquinone and other terpenoid-quinone biosynthesis; Arginine biosynthesis; Purine metabolism; Alanine, aspartate and glutamate metabolism; Glycine, serine and threonine metabolism; Monobactam biosynthesis; Cysteine and methionine metabolism; Valine, leucine and isoleucine degradation; Valine, leucine and isoleucine biosynthesis; Lysine biosynthesis; Histidine metabolism; Tryptophan metabolism; Phenylalanine, tyrosine and tryptophan biosynthesis; Novobiocin biosynthesis; Cyanoamino acid metabolism; Starch and sucrose metabolism; Streptomycin biosynthesis; Polyketide sugar unit biosynthesis; Glycerophospholipid metabolism; alpha-Linolenic acid metabolism; Glyoxylate and dicarboxylate metabolism; Butanoate metabolism; Riboflavin metabolism; Pantothenate and CoA biosynthesis; Porphyrin metabolism; Terpenoid backbone biosynthesis; Biosynthesis of various plant secondary metabolites
